Pathway: Exopolysaccharide biosynthesis - Acidovorax sp. KKS102
KEGG pathway ack00543
Organism: Acidovorax sp. KKS102 (Prokaryotes > Bacteria > Betaproteobacteria > Acidovorax)
The steps and any description are KEGG's general ones. This genome's genes are matched to them by orthology.
Class: Metabolism > Glycan biosynthesis and metabolism

Extracellular polysaccharides or exopolysaccharides (EPS) are diverse macromolecules synthesized by microorganisms and secreted into the surrounding environment. Major parts of biofilms for bacterial communities are formed by exopolysaccharides, such as colonic acid, alginate, Psl polysaccharide, poly-N-acetyl-glucosamine and vibrio polysaccharide. Other examples of EPSs include amylovoran and stewartan in plant-pathogenic bacteria, as well as industrially used xanthan.

Genes:
  C380_03235: glycosyl transferase family protein [K02851; EC 2.7.8.33, 2.7.8.35]
  C380_17620: serine O-acetyltransferase [K00640; EC 2.3.1.30]
